RAW264_7_without metabolites (mabouelkheirdepauw/modelwithoutmetabolites): Mitochondrial
Organism: Mus musculus
121 reactions and 24 genes.

1. 5-glutamyl-10FTHF transport, mitochondrial
   10-formyltetrahydrofolate-[Glu](5) [mitochondrion] → 10-formyltetrahydrofolate-[Glu](5) [cytoplasm]

2. 10-Formyltetrahydrofolate mitochondrial transport via diffusion
   10-Formyltetrahydrofolate [cytoplasm] ⇌ 10-Formyltetrahydrofolate [mitochondrion]

3. 3-methyl-2-oxobutanoate mitochondrial transport via proton symport
   3-Methyl-2-oxobutanoate [cytoplasm] + H+ [cytoplasm] → 3-Methyl-2-oxobutanoate [mitochondrion] + H+ [mitochondrion]

4. 3-Methyl-2-oxopentanoate mitochondrial transport via proton symport
   (S)-3-Methyl-2-oxopentanoate [cytoplasm] + H+ [cytoplasm] → (S)-3-Methyl-2-oxopentanoate [mitochondrion] + H+ [mitochondrion]

5. 4 aminobutanoate mitochondrial transport via diffusion
   4-Aminobutanoate [cytoplasm] ⇌ 4-Aminobutanoate [mitochondrion]

6. 4-methyl-2-oxopentanoate mitochondrial transport  via proton symport
   4-Methyl-2-oxopentanoate [cytoplasm] + H+ [cytoplasm] → 4-Methyl-2-oxopentanoate [mitochondrion] + H+ [mitochondrion]

7. 6-glutamyl-DHF transport,m mitochondrial
   haxglutamyl folate (DHF) [mitochondrion] → haxglutamyl folate (DHF) [cytoplasm]

8. Acetoacetate mitochondrial transport via H+ symport
   Acetoacetate [cytoplasm] + H+ [cytoplasm] ⇌ Acetoacetate [mitochondrion] + H+ [mitochondrion]
   Genes: Slc16a1

9. Acetaldehyde mitochondrial diffusion
   Acetaldehyde [mitochondrion] ⇌ Acetaldehyde [cytoplasm]

10. Acetone mitochondrial transport via proton symport
   Acetone [cytoplasm] + H+ [cytoplasm] ⇌ Acetone [mitochondrion] + H+ [mitochondrion]
   Genes: Slc16a1

11. O acetylcarnintine transport into mitochondria via diffusion
   O-Acetylcarnitine [cytoplasm] → O-Acetylcarnitine [mitochondrion]
   Genes: Slc25a20

12. Acetate mitochondrial transport via proton symport
   Acetate [cytoplasm] + H+ [cytoplasm] ⇌ Acetate [mitochondrion] + H+ [mitochondrion]

13. Equilibrative nucleoside transporter, mitochondrial
   Adenosine [cytoplasm] ⇌ Adenosine [mitochondrion]
   Genes: Slc29a1

14. Arginine mitochondrial transport via ornithine carrier
   L-Arginine [cytoplasm] + H+ [mitochondrion] ⇌ L-Arginine [mitochondrion] + H+ [cytoplasm]
   Genes: (Slc25a2) or (Slc25a15)

15. ADP/ATP transporter, mitochondrial, EC 2.7.4.6
   ADP [cytoplasm] + ATP [mitochondrion] → ADP [mitochondrion] + ATP [cytoplasm]
   Genes: (Slc25a4) or (Slc25a5) or (Gm5560)

16. Beta-alanine transport, mitochondria
   beta-Alanine [cytoplasm] ⇌ beta-Alanine [mitochondrion]

17. (R)-3-Hydroxybutanoate mitochondrial transport via H+ symport
   (R)-3-Hydroxybutanoate [cytoplasm] + H+ [cytoplasm] ⇌ (R)-3-Hydroxybutanoate [mitochondrion] + H+ [mitochondrion]

18. Choline transport via diffusion (cytosol to mitochondria)
   Choline [cytoplasm] ⇌ Choline [mitochondrion]

19. Cholesterol intracellular transport
   Cholesterol [endoplasmic_reticulum] ⇌ Cholesterol [mitochondrion]

20. Cholesterol intracellular transport
   Cholesterol [cytoplasm] ⇌ Cholesterol [mitochondrion]

21. Citrate transport  mitochondrial
   Citrate [cytoplasm] + Phosphoenolpyruvate [mitochondrion] ⇌ Citrate [mitochondrion] + Phosphoenolpyruvate [cytoplasm]
   Genes: Slc25a1

22. Citrate transport  mitochondrial
   Citrate [cytoplasm] + L-Malate [mitochondrion] ⇌ Citrate [mitochondrion] + L-Malate [cytoplasm]
   Genes: Slc25a1

23. Dicarboxylate/tricarboxylate carrier (mal:akg), mitochondrial
   2-Oxoglutarate [mitochondrion] + L-Malate [cytoplasm] ⇌ 2-Oxoglutarate [cytoplasm] + L-Malate [mitochondrion]
   Genes: Slc25a11

24. Malate:sulfite antiport, mitochondrial
   L-Malate [cytoplasm] + Sulfite [mitochondrion] ⇌ L-Malate [mitochondrion] + Sulfite [cytoplasm]
   Genes: Slc25a10

25. Malate:sulfate antiport, mitochondrial
   L-Malate [cytoplasm] + Sulfate [mitochondrion] ⇌ L-Malate [mitochondrion] + Sulfate [cytoplasm]
   Genes: Slc25a10

26. Malate:thiosulfate antiport, mitochondrial
   L-Malate [cytoplasm] + Thiosulfate [mitochondrion] ⇌ L-Malate [mitochondrion] + Thiosulfate [cytoplasm]
   Genes: Slc25a10

27. Malate transport  mitochondrial
   L-Malate [cytoplasm] + Phosphate [mitochondrion] ⇌ L-Malate [mitochondrion] + Phosphate [cytoplasm]
   Genes: Slc25a10

28. Fumarate:thiosulfate antiport, mitochondrial
   Fumarate [cytoplasm] + Thiosulfate [mitochondrion] ⇌ Fumarate [mitochondrion] + Thiosulfate [cytoplasm]
   Genes: Slc25a10

29. Fumarate:sulfite antiport, mitochondrial
   Fumarate [cytoplasm] + Sulfite [mitochondrion] ⇌ Fumarate [mitochondrion] + Sulfite [cytoplasm]
   Genes: Slc25a10

30. Fumarate:sulfate antiport, mitochondrial
   Fumarate [cytoplasm] + Sulfate [mitochondrion] ⇌ Fumarate [mitochondrion] + Sulfate [cytoplasm]
   Genes: Slc25a10

31. Fumarate transport, mitochondrial
   Fumarate [cytoplasm] + Phosphate [mitochondrion] ⇌ Fumarate [mitochondrion] + Phosphate [cytoplasm]
   Genes: Slc25a10

32. CO2 transport  diffusion   mitochondrial
   CO2 [cytoplasm] ⇌ CO2 [mitochondrion]

33. COAtm
   Coenzyme A [cytoplasm] ⇌ Coenzyme A [mitochondrion]
   Genes: Slc25a16

34. L carnitine transport out of mitochondria via diffusion
   L-Carnitine [mitochondrion] → L-Carnitine [cytoplasm]
   Genes: Slc25a20

35. Deoyguanosine transport in mitochondria
   Deoxyguanosine [cytoplasm] ⇌ Deoxyguanosine [mitochondrion]

36. Dihydrofolate reversible mitochondrial transport
   7;8-Dihydrofolate [cytoplasm] ⇌ 7;8-Dihydrofolate [mitochondrion]

37. Dimethylglycine transport via diffusion (cytosol to mitochondria)
   N;N-Dimethylglycine [cytoplasm] ⇌ N;N-Dimethylglycine [mitochondrion]

38. DATP transport via ATP antiport
   ATP [mitochondrion] + dATP [cytoplasm] → ATP [cytoplasm] + dATP [mitochondrion]
   Genes: Slc25a19

39. DUTP transport via ATP antiport
   ATP [mitochondrion] + dUTP [cytoplasm] → ATP [cytoplasm] + dUTP [mitochondrion]
   Genes: Slc25a19

40. Formaldehyde transport via diffusion (mitochondrial)
   Formaldehyde [mitochondrion] ⇌ Formaldehyde [cytoplasm]

41. Iron (II) transport
   Fe2+ [cytoplasm] + H+ [cytoplasm] → Fe2+ [mitochondrion] + H+ [mitochondrion]

42. FORt2m
   Formate [mitochondrion] ⇌ Formate [cytoplasm]

43. L-glutamine transport via electroneutral transporter
   L-Glutamine [cytoplasm] → L-Glutamine [mitochondrion]

44. Amino acid transporter (glu-L), mitochondrial
   L-Glutamate [cytoplasm] + H+ [cytoplasm] ⇌ L-Glutamate [mitochondrion] + H+ [mitochondrion]
   Genes: (Slc25a18) or (Slc25a12) or (Slc25a22) or (Slc25a13)

45. Aspartate-glutamate mitochondrial shuttle
   L-Aspartate [mitochondrion] + L-Glutamate [cytoplasm] + H+ [cytoplasm] ⇌ L-Aspartate [cytoplasm] + L-Glutamate [mitochondrion] + H+ [mitochondrion]
   Genes: (Slc25a12) or (Slc25a13)

46. Cysteinesulfinate-aspartate mitochondrial shuttle
   3-Sulfino-L-alanine [mitochondrion] + L-Aspartate [cytoplasm] ⇌ 3-Sulfino-L-alanine [cytoplasm] + L-Aspartate [mitochondrion]
   Genes: (Slc25a13) or (Slc25a12)

47. Glycine betaine transport via diffusion (mitochondria to cytosol)
   Glycine betaine [mitochondrion] ⇌ Glycine betaine [cytoplasm]

48. Glycine passive transport to mitochondria
   Glycine [cytoplasm] ⇌ Glycine [mitochondrion]

49. Hydrogen peroxide transport via diffusion, mitochondria
   Hydrogen peroxide [cytoplasm] ⇌ Hydrogen peroxide [mitochondrion]

50. Hydroxymethylglutaryl CoA reversible mitochondrial transport
   Hydroxymethylglutaryl-CoA [cytoplasm] ⇌ Hydroxymethylglutaryl-CoA [mitochondrion]

51. Uncoupling protein
   H+ [cytoplasm] → H+ [mitochondrion]
   Genes: (Slc25a14) or (Ucp3) or (Ucp3) or (Ucp2) or (Slc25a14) or (Ucp1) or (Slc25a27)

52. ILEt5m
   L-Isoleucine [cytoplasm] ⇌ L-Isoleucine [mitochondrion]

53. Leucine mitochondrial transport
   L-Leucine [cytoplasm] ⇌ L-Leucine [mitochondrion]

54. Lysine mitochondrial transport via ornithine carrier
   H+ [mitochondrion] + L-Lysine [cytoplasm] ⇌ H+ [cytoplasm] + L-Lysine [mitochondrion]
   Genes: (Slc25a2) or (Slc25a15)

55. Superoxide anion transport via diffusion (mitochondria)
   Superoxide anion [cytoplasm] ⇌ Superoxide anion [mitochondrion]

56. O2 transport  diffusion
   O2 [cytoplasm] ⇌ O2 [mitochondrion]

57. Octanoyl-CoA transport, diffusion
   Octanoyl-CoA (n-C8:0CoA) [cytoplasm] → Octanoyl-CoA (n-C8:0CoA) [mitochondrion]

58. Ornithine mitochondrial transport via proton antiport
   H+ [cytoplasm] + Ornithine [mitochondrion] ⇌ H+ [mitochondrion] + Ornithine [cytoplasm]
   Genes: (Slc25a2) or (Slc25a15)

59. Ornithine mitochondrial transport exchange with citruline
   L-Citrulline [cytoplasm] + H+ [cytoplasm] + Ornithine [mitochondrion] ⇌ L-Citrulline [mitochondrion] + H+ [mitochondrion] + Ornithine [cytoplasm]
   Genes: (Slc25a15) or (Slc25a2)

60. Citrulline transport via diffusion, mitochondria
   L-Citrulline [mitochondrion] ⇌ L-Citrulline [cytoplasm]
   Genes: (Slc25a2) or (Slc25a15)

61. Phosphatidylethanolamine flippase
   ATP [cytoplasm] + H2O [cytoplasm] + phosphatidylethanolamine (homo sapiens) [cytoplasm] → ADP [cytoplasm] + H+ [cytoplasm] + phosphatidylethanolamine (homo sapiens) [mitochondrion] + Phosphate [cytoplasm]
   Genes: (Atp8a1) or (Atp10a)

62. Phosphatidylethanolamine scramblase
   phosphatidylethanolamine (homo sapiens) [cytoplasm] ⇌ phosphatidylethanolamine (homo sapiens) [mitochondrion]

63. Protoheme transport (mitochondria)
   Protoheme [mitochondrion] ⇌ Protoheme [cytoplasm]

64. L proline transport  mitochondrial
   L-Proline [cytoplasm] ⇌ L-Proline [mitochondrion]

65. Phosphatidylserine flippase
   ATP [cytoplasm] + H2O [cytoplasm] + phosphatidylserine (homo sapiens) [cytoplasm] → ADP [cytoplasm] + H+ [cytoplasm] + Phosphate [cytoplasm] + phosphatidylserine (homo sapiens) [mitochondrion]
   Genes: (Atp8a1) or (Atp10a)

66. Pyruvate mitochondrial transport via proton symport
   H+ [cytoplasm] + Pyruvate [cytoplasm] ⇌ H+ [mitochondrion] + Pyruvate [mitochondrion]
   Genes: Slc16a1

67. Sarcosine transport (mitochondrial)
   Sarcosine [cytoplasm] → Sarcosine [mitochondrion]

68. SUCCt2m
   Phosphate [mitochondrion] + Succinate [cytoplasm] ⇌ Phosphate [cytoplasm] + Succinate [mitochondrion]
   Genes: Slc25a10

69. 5,6,7,8-Tetrahydrofolate transport, diffusion, mitochondrial
   5;6;7;8-Tetrahydrofolate [cytoplasm] ⇌ 5;6;7;8-Tetrahydrofolate [mitochondrion]

70. Valine reversible mitochondrial transport
   L-Valine [cytoplasm] ⇌ L-Valine [mitochondrion]

71. DADP transport via dCDP antiport
   dADP [cytoplasm] + dCDP [mitochondrion] → dADP [mitochondrion] + dCDP [cytoplasm]
   Genes: Slc25a19

72. DUDP transport via dADP antiport
   dADP [mitochondrion] + dUDP [cytoplasm] → dADP [cytoplasm] + dUDP [mitochondrion]
   Genes: Slc25a19

73. DADP transport via dGDP antiport
   dADP [cytoplasm] + dGDP [mitochondrion] → dADP [mitochondrion] + dGDP [cytoplasm]
   Genes: Slc25a19

74. DTDP transport via dADP antiport
   dADP [mitochondrion] + dTDP [cytoplasm] → dADP [cytoplasm] + dTDP [mitochondrion]
   Genes: Slc25a19

75. DADP transport via ADP antiport
   ADP [mitochondrion] + dADP [cytoplasm] → ADP [cytoplasm] + dADP [mitochondrion]
   Genes: Slc25a19

76. DCDP transport via dADP antiport
   dADP [mitochondrion] + dCDP [cytoplasm] → dADP [cytoplasm] + dCDP [mitochondrion]
   Genes: Slc25a19

77. DADP transport via ATP antiport
   ATP [mitochondrion] + dADP [cytoplasm] → ATP [cytoplasm] + dADP [mitochondrion]
   Genes: Slc25a19

78. DGDP transport via dADP antiport
   dADP [mitochondrion] + dGDP [cytoplasm] → dADP [cytoplasm] + dGDP [mitochondrion]
   Genes: Slc25a19

79. DADP transport via dUDP antiport
   dADP [cytoplasm] + dUDP [mitochondrion] → dADP [mitochondrion] + dUDP [cytoplasm]
   Genes: Slc25a19

80. DUTP transport via dADP antiport
   dADP [mitochondrion] + dUTP [cytoplasm] → dADP [cytoplasm] + dUTP [mitochondrion]
   Genes: Slc25a19

81. DADP transport via dTDP antiport
   dADP [cytoplasm] + dTDP [mitochondrion] → dADP [mitochondrion] + dTDP [cytoplasm]
   Genes: Slc25a19

82. DTTP transport via dADP antiport
   dADP [mitochondrion] + dTTP [cytoplasm] → dADP [cytoplasm] + dTTP [mitochondrion]
   Genes: Slc25a19

83. DCTP transport via dADP antiport
   dADP [mitochondrion] + dCTP [cytoplasm] → dADP [cytoplasm] + dCTP [mitochondrion]
   Genes: Slc25a19

84. DGTP transport via dADP antiport
   dADP [mitochondrion] + dGTP [cytoplasm] → dADP [cytoplasm] + dGTP [mitochondrion]
   Genes: Slc25a19

85. Deoxynucleotide carrier (datp), mitochondrial
   dADP [mitochondrion] + dATP [cytoplasm] → dADP [cytoplasm] + dATP [mitochondrion]
   Genes: Slc25a19

86. DTDP transport via ATP antiport
   ATP [mitochondrion] + dTDP [cytoplasm] → ATP [cytoplasm] + dTDP [mitochondrion]
   Genes: Slc25a19

87. DUDP transport via dTDP antiport
   dTDP [mitochondrion] + dUDP [cytoplasm] → dTDP [cytoplasm] + dUDP [mitochondrion]
   Genes: Slc25a19

88. DTDP transport via dUDP antiport
   dTDP [cytoplasm] + dUDP [mitochondrion] → dTDP [mitochondrion] + dUDP [cytoplasm]
   Genes: Slc25a19

89. DCDP transport via dTDP antiport
   dCDP [cytoplasm] + dTDP [mitochondrion] → dCDP [mitochondrion] + dTDP [cytoplasm]
   Genes: Slc25a19

90. DUDP transport via dCDP antiport
   dCDP [mitochondrion] + dUDP [cytoplasm] → dCDP [cytoplasm] + dUDP [mitochondrion]
   Genes: Slc25a19

91. DCDP transport via dUDP antiport
   dCDP [cytoplasm] + dUDP [mitochondrion] → dCDP [mitochondrion] + dUDP [cytoplasm]
   Genes: Slc25a19

92. DTDP transport via dCDP antiport
   dCDP [mitochondrion] + dTDP [cytoplasm] → dCDP [cytoplasm] + dTDP [mitochondrion]
   Genes: Slc25a19

93. DCDP transport via dGDP antiport
   dCDP [cytoplasm] + dGDP [mitochondrion] → dCDP [mitochondrion] + dGDP [cytoplasm]
   Genes: Slc25a19

94. DGDP transport via dCDP antiport
   dCDP [mitochondrion] + dGDP [cytoplasm] → dCDP [cytoplasm] + dGDP [mitochondrion]
   Genes: Slc25a19

95. DCDP transport via ATP antiport
   ATP [mitochondrion] + dCDP [cytoplasm] → ATP [cytoplasm] + dCDP [mitochondrion]
   Genes: Slc25a19

96. DATP transport via dCDP antiport
   dATP [cytoplasm] + dCDP [mitochondrion] → dATP [mitochondrion] + dCDP [cytoplasm]
   Genes: Slc25a19

97. DUTP transport via dCDP antiport
   dCDP [mitochondrion] + dUTP [cytoplasm] → dCDP [cytoplasm] + dUTP [mitochondrion]
   Genes: Slc25a19

98. DTTP transport via dCDP antiport
   dCDP [mitochondrion] + dTTP [cytoplasm] → dCDP [cytoplasm] + dTTP [mitochondrion]
   Genes: Slc25a19

99. Deoxynucleotide carrier (dctp), mitochondrial
   dCDP [mitochondrion] + dCTP [cytoplasm] → dCDP [cytoplasm] + dCTP [mitochondrion]
   Genes: Slc25a19

100. DGTP transport via dCDP antiport
   dCDP [mitochondrion] + dGTP [cytoplasm] → dCDP [cytoplasm] + dGTP [mitochondrion]
   Genes: Slc25a19

101. DUDP transport via dGDP antiport
   dGDP [mitochondrion] + dUDP [cytoplasm] → dGDP [cytoplasm] + dUDP [mitochondrion]
   Genes: Slc25a19

102. DGDP transport via ATP antiport
   ATP [mitochondrion] + dGDP [cytoplasm] → ATP [cytoplasm] + dGDP [mitochondrion]
   Genes: Slc25a19

103. DTDP transport via dGTP antiport
   dGDP [mitochondrion] + dTDP [cytoplasm] → dGDP [cytoplasm] + dTDP [mitochondrion]
   Genes: Slc25a19

104. DGDP transport via dUDP antiport
   dGDP [cytoplasm] + dUDP [mitochondrion] → dGDP [mitochondrion] + dUDP [cytoplasm]
   Genes: Slc25a19

105. DUTP transport via dGDP antiport
   dGDP [mitochondrion] + dUTP [cytoplasm] → dGDP [cytoplasm] + dUTP [mitochondrion]
   Genes: Slc25a19

106. DGDP transport via dTDP antiport
   dGDP [cytoplasm] + dTDP [mitochondrion] → dGDP [mitochondrion] + dTDP [cytoplasm]
   Genes: Slc25a19

107. DTTP transport via dGDP antiport
   dGDP [mitochondrion] + dTTP [cytoplasm] → dGDP [cytoplasm] + dTTP [mitochondrion]
   Genes: Slc25a19

108. DCTP transport via dGDP antiport
   dCTP [cytoplasm] + dGDP [mitochondrion] → dCTP [mitochondrion] + dGDP [cytoplasm]
   Genes: Slc25a19

109. DGTP transport via dGDP antiport
   dGDP [mitochondrion] + dGTP [cytoplasm] → dGDP [cytoplasm] + dGTP [mitochondrion]
   Genes: Slc25a19

110. DATP transport via dGDP antiport
   dATP [cytoplasm] + dGDP [mitochondrion] → dATP [mitochondrion] + dGDP [cytoplasm]
   Genes: Slc25a19

111. DUDP transport via ADP antiport
   ADP [mitochondrion] + dUDP [cytoplasm] → ADP [cytoplasm] + dUDP [mitochondrion]
   Genes: Slc25a19

112. DUTP transport via dUDP antiport
   dUDP [mitochondrion] + dUTP [cytoplasm] → dUDP [cytoplasm] + dUTP [mitochondrion]
   Genes: Slc25a19

113. DUDP transport via ATP antiport
   ATP [mitochondrion] + dUDP [cytoplasm] → ATP [cytoplasm] + dUDP [mitochondrion]
   Genes: Slc25a19

114. DTTP transport via dUDP antiport
   dTTP [cytoplasm] + dUDP [mitochondrion] → dTTP [mitochondrion] + dUDP [cytoplasm]
   Genes: Slc25a19

115. DATP transport via dUDP antiport
   dATP [cytoplasm] + dUDP [mitochondrion] → dATP [mitochondrion] + dUDP [cytoplasm]
   Genes: Slc25a19

116. DCTP transport via dUDP antiport
   dCTP [cytoplasm] + dUDP [mitochondrion] → dCTP [mitochondrion] + dUDP [cytoplasm]
   Genes: Slc25a19

117. DGTP transport via dUDP antiport
   dGTP [cytoplasm] + dUDP [mitochondrion] → dGTP [mitochondrion] + dUDP [cytoplasm]
   Genes: Slc25a19

118. DUTP transport via dTDP antiport
   dTDP [mitochondrion] + dUTP [cytoplasm] → dTDP [cytoplasm] + dUTP [mitochondrion]
   Genes: Slc25a19

119. Deoxynucleotide carrier (dttp), mitochondrial
   dTDP [mitochondrion] + dTTP [cytoplasm] → dTDP [cytoplasm] + dTTP [mitochondrion]
   Genes: Slc25a19

120. DATP transport via dTDP antiport
   dATP [cytoplasm] + dTDP [mitochondrion] → dATP [mitochondrion] + dTDP [cytoplasm]
   Genes: Slc25a19

121. DGTP transport via dTDP antiport
   dGTP [cytoplasm] + dTDP [mitochondrion] → dGTP [mitochondrion] + dTDP [cytoplasm]
   Genes: Slc25a19

Genes: Slc25a13, Slc25a12, Slc16a1, Slc25a20, Slc29a1, Slc25a11, Slc25a2, Slc25a15, Slc25a4, Slc25a5, Gm5560, Slc25a1, Slc25a16, Slc25a19, Slc25a10, Slc25a18, Slc25a22, Slc25a14, Ucp3, Ucp2, Ucp1, Slc25a27, Atp8a1, Atp10a